. (ModelSEED/MicrobiomeNotebooks): Thiamine metabolism
Organism: Agathobacter rectalis ATCC 33656
9 reactions and 8 genes.
The model file names no subsystems; reactions are grouped by the subsystem or pathway that their identifiers have in BiGG, VMH, KEGG or MetaCyc, so a group may be only a fragment of its pathway.

- ATP + Toxopyrimidine → ADP + H+ + 4-Amino-5-phosphomethyl-2-methylpyrimidine in the cytosol. ATP:4-amino-5-hydroxymethyl-2-methylpyrimidine 5-phosphotransferase (EC 2.7.1.49), encoded by PDNKFB_00680.
- ATP + H+ + 4-Amino-5-phosphomethyl-2-methylpyrimidine → ADP + 4-Amino-2-methyl-5-diphosphomethylpyrimidine in the cytosol. ATP:4-amino-2-methyl-5-phosphomethylpyrimidine phosphotransferase (EC 2.7.4.7), encoded by PDNKFB_00680.
- 4-Methyl-5--2-phosphoethyl-thiazole + 4-Amino-2-methyl-5-diphosphomethylpyrimidine → PPi + Thiamine phosphate in the cytosol. 2-methyl-4-amino-5-hydroxymethylpyrimidine-diphosphate:4-methyl-5-(2-phosphoethyl)-thiazole 2-methyl-4-aminopyridine-5-methenyltransferase (EC 2.5.1.3), encoded by PDNKFB_00675.
- 2 H+ + 4-Amino-2-methyl-5-diphosphomethylpyrimidine + 2-(2-Carboxy-4-methylthiazol-5-yl)ethyl phosphate → CO2 + PPi + Thiamine phosphate in the cytosol. thiamine-phosphate diphosphorylase (EC 2.5.1.3), encoded by PDNKFB_00675.
- ATP + Thiamin → AMP + TPP + H+ in the cytosol. ATP:thiamine diphosphotransferase (EC 2.7.6.2), encoded by PDNKFB_01540 or PDNKFB_01540.
- Pyruvate + H+ + Glyceraldehyde3-phosphate → CO2 + 1-deoxy-D-xylulose5-phosphate in the cytosol. 1-Deoxy-D-xylulose-5-phosphate pyruvate-lyase (carboxylating) (EC 2.2.1.7), encoded by PDNKFB_02115 or PDNKFB_03880.
- ATP + 4-Methyl-5--2-hydroxyethyl-thiazole → ADP + H+ + 4-Methyl-5--2-phosphoethyl-thiazole in the cytosol. ATP:4-methyl-5-(2-hydroxyethyl)-thiazole 2-phosphotransferase (EC 2.7.1.50), encoded by PDNKFB_00670.
- (2R,5Z)-4-methyl-5-[2-(phosphonatooxy)ethylidene]-2,5-dihydro-1,3-thiazole-2-carboxylate → 2-(2-Carboxy-4-methylthiazol-5-yl)ethyl phosphate in the cytosol. 2-(2-carboxy-4-methylthiazol-5-yl)ethyl phosphate isomerase (EC 5.3.99.10), encoded by PDNKFB_10765.
- S-Adenosyl-L-methionine + AIR → Formate + L-Methionine + H+ + CO + 4-Amino-5-phosphomethyl-2-methylpyrimidine + 5'-Deoxyadenosine in the cytosol. thiC (gene name) (EC 4.1.99.17), encoded by PDNKFB_00685.